Pyrimidine metabolism in Lacticaseibacillus rhamnosus
Subsystem of Lactobacillus rhamnosus strain AMC143 (Tjmoutinho/Lactobacillus), a genome-scale metabolic model of Lacticaseibacillus rhamnosus. It holds 45 reactions and 46 genes.
The model file names no subsystems; reactions are grouped by the subsystem or pathway that their identifiers have in BiGG, VMH, KEGG or MetaCyc, so a group may be only a fragment of its pathway.

reaction | equation | compartment | EC | gene rule | PMID
rxn00364_c: ATP:CMP phosphotransferase | ATP + CMP + H+ <-> ADP + CDP | cytosol | 2.7.4.14, 2.7.4.25 | 47715_._245_._peg_._1725 | -
rxn06076_c: 2'-Deoxycytidine diphosphate:oxidized-thioredoxin 2'-oxidoreductase | CDP + trdrd -> H2O + dCDP + trdox | cytosol | 1.17.4.1 | (47715_._245_._peg_._2015 or 47715_._245_._peg_._2016) and (47715_._245_._peg_._2017 or 47715_._245_._peg_._2018) and 47715_._245_._peg_._936 | -
rxn01673_c: ATP:dCDP phosphotransferase | ATP + dCDP <-> ADP + dCTP | cytosol | 2.7.4.6 | 47715_._245_._peg_._923 | -
rxn05059_c: dCTP aminohydrolase (dUMP-forming) | 2 H2O + dCTP <-> PPi + NH3 + H+ + dUMP | cytosol | 3.5.4.30 | 47715_._245_._peg_._2080 | -
rxn01518_c: ATP:deoxyuridine 5'-phosphotransferase | ATP + Deoxyuridine <-> ADP + H+ + dUMP | cytosol | 2.7.1.21 | 47715_._245_._peg_._2296 | -
rxn01517_c: ATP:dUMP phosphotransferase | ATP + H+ + dUMP <-> ADP + dUDP | cytosol | 2.7.4.4, 2.7.4.9 | 47715_._245_._peg_._1070 | -
rxn01678_c: ATP:dUDP phosphotransferase | ATP + dUDP <-> ADP + dUTP | cytosol | 2.7.4.6 | 47715_._245_._peg_._923 | -
rxn01519_c: dUTP nucleotidohydrolase | H2O + dUTP -> PPi + 2 H+ + dUMP | cytosol | 3.6.1.19, 3.6.1.23 | 47715_._245_._peg_._3281 or 47715_._245_._peg_._2502 | -
rxn01520_c: 5,10-Methylenetetrahydrofolate:dUMP C-methyltransferase | 5-10-Methylenetetrahydrofolate + dUMP -> dTMP + Dihydrofolate | cytosol | 2.1.1.45 | 47715_._245_._peg_._1735 | -
rxn01143_c: ATP:thymidine 5'-phosphotransferase | ATP + Thymidine <-> ADP + H+ + dTMP | cytosol | 2.7.1.21 | 47715_._245_._peg_._2296 | -
rxn01513_c: ATP:dTMP phosphotransferase | ATP + H+ + dTMP <-> ADP + dTDP | cytosol | 2.7.4.12, 2.7.4.13, 2.7.4.9 | 47715_._245_._peg_._2528 | -
rxn01512_c: ATP:dTDP phosphotransferase | ATP + dTDP <-> ADP + TTP | cytosol | 2.7.4.6 | 47715_._245_._peg_._923 | -
rxn01219_c: ATP:dCMP phosphotransferase | ATP + H+ + dCMP <-> ADP + dCDP | cytosol | 2.7.4.14, 2.7.4.25 | 47715_._245_._peg_._1725 | -
rxn05289_c: NADPH:oxidized-thioredoxin oxidoreductase | NADPH + H+ + trdox <-> NADP + trdrd | cytosol | 1.6.4.5, 1.8.1.9 | 47715_._245_._peg_._1482 or 47715_._245_._peg_._442 | -
rxn05235_c: 2'-Deoxyuridine 5'-triphosphate:oxydized-thioredoxin 2'-oxidoreductase | CTP + trdrd -> H2O + dCTP + trdox | cytosol | 1.17.4.2 | 47715_._245_._peg_._150 | -
rxn05236_c: 2'-Deoxyuridine 5'-triphosphate:oxydized-thioredoxin 2'-oxidoreductase | UTP + trdrd -> H2O + dUTP + trdox | cytosol | 1.17.4.2 | 47715_._245_._peg_._150 | -
rxn06075_c: 2'-Deoxyuridine 5'-diphosphate:oxidized-thioredoxin 2'-oxidoreductase | UDP + trdrd -> H2O + dUDP + trdox | cytosol | 1.17.4.1 | (47715_._245_._peg_._2015 or 47715_._245_._peg_._2016) and (47715_._245_._peg_._2017 or 47715_._245_._peg_._2018) and 47715_._245_._peg_._936 | -
rxn00409_c: ATP:CDP phosphotransferase | ATP + CDP <-> ADP + CTP | cytosol | 2.7.4.6 | 47715_._245_._peg_._923 | -
rxn00410_c: UTP:ammonia ligase(ADP-forming) | ATP + NH3 + UTP <-> ADP + Phosphate + CTP + 2 H+ | cytosol | 6.3.4.2 | 47715_._245_._peg_._64 or 47715_._245_._peg_._3426 | -
rxn01217_c: dCMP aminohydrolase | H2O + H+ + dCMP -> NH3 + dUMP | cytosol | 3.5.4.12 | 47715_._245_._peg_._2033 | -
rxn01465_c: (S)-Dihydroorotate amidohydrolase | H2O + S-Dihydroorotate <-> H+ + N-Carbamoyl-L-aspartate | cytosol | 3.5.2.3 | 47715_._245_._peg_._1381 | -
rxn00707_c: ITP:cytidine 5'-phosphotransferase | ITP + Cytidine <-> CMP + H+ + IDP | cytosol | 2.7.1.48 | 47715_._245_._peg_._1725 | -
rxn00715_c: ITP:uridine 5'-phosphotransferase | ITP + Uridine <-> H+ + IDP + UMP | cytosol | 2.7.1.48 | 47715_._245_._peg_._905 | -
rxn00713_c: GTP:uridine 5'-phosphotransferase | GTP + Uridine <-> GDP + H+ + UMP | cytosol | 2.7.1.48 | 47715_._245_._peg_._905 | -
rxn00119_c: ATP:UMP phosphotransferase | ATP + H+ + UMP <-> ADP + UDP | cytosol | 2.7.4.14, 2.7.4.22, 2.7.4.4 | 47715_._245_._peg_._3156 or 47715_._245_._peg_._1070 | -
rxn00709_c: ATP:uridine 5'-phosphotransferase | ATP + Uridine <-> ADP + H+ + UMP | cytosol | 2.7.1.48 | 47715_._245_._peg_._905 | -
rxn00369_c: GTP:cytidine 5'-phosphotransferase | GTP + Cytidine <-> GDP + CMP + H+ | cytosol | 2.7.1.-, 2.7.1.48 | 47715_._245_._peg_._905 | -
rxn02762_c: 2',3'-Cyclic CMP 3'-nucleotidohydrolase | H2O + 2',3'-Cyclic CMP -> H+ + 3'-CMP | cytosol | 3.1.4.16 | 47715_._245_._peg_._1704 | -
rxn02522_c: 2',3'-Cyclic UMP 3'-nucleotidohydrolase | H2O + 2',3'-Cyclic UMP -> H+ + 3'-UMP | cytosol | 3.1.4.16 | 47715_._245_._peg_._1704 | -
rxn00414_c: hydrogen-carbonate:L-glutamine amido-ligase (ADP-forming, carbamate-phosphorylating) | H2O + 2 ATP + L-Glutamine + H2CO3 -> 2 ADP + Phosphate + L-Glutamate + 2 H+ + Carbamoylphosphate | cytosol | 6.3.5.5 | (47715_._245_._peg_._1382 or 47715_._245_._peg_._1383 or 47715_._245_._peg_._1384) and 47715_._245_._peg_._1385 | -
rxn01018_c: Carbamoyl-phosphate:L-aspartate carbamoyltransferase | L-Aspartate + Carbamoylphosphate -> Phosphate + H+ + N-Carbamoyl-L-aspartate | cytosol | 2.1.3.2 | 47715_._245_._peg_._1379 or 47715_._245_._peg_._1380 | -
rxn00365_c: ATP:cytidine 5'-phosphotransferase | ATP + Cytidine <-> ADP + CMP + H+ | cytosol | 2.7.1.-, 2.7.1.213, 2.7.1.48 | 47715_._245_._peg_._905 | -
rxn01800_c: Deoxycytidine aminohydrolase | H2O + H+ + Deoxycytidine -> NH3 + Deoxyuridine | cytosol | 3.5.4.14, 3.5.4.5 | 47715_._245_._peg_._2080 or 47715_._245_._peg_._1079 | -
rxn01799_c: deoxyuridine:orthophosphate 2-deoxy-D-ribosyltransferase | Phosphate + Deoxyuridine <-> Uracil + deoxyribose-1-phosphate | cytosol | 2.4.2.1, 2.4.2.23, 2.4.2.3 | 47715_._245_._peg_._3061 or (47715_._245_._peg_._3313 or 47715_._245_._peg_._3314) | -
rxn00776_c: uracil hydro-lyase (adding D-ribose 5-phosphate;pseudouridine-5'-phosphate-forming) | Uracil + ribose-5-phosphate -> H2O + Pseudouridine 5'-phosphate | cytosol | 3.2.-.-, 4.2.1.70 | (47715_._245_._peg_._1374 or 47715_._245_._peg_._1375) and (47715_._245_._peg_._1718 or 47715_._245_._peg_._1719) and 47715_._245_._peg_._2476 | -
rxn00711_c: UMP:diphosphate phospho-alpha-D-ribosyltransferase | Uracil + PRPP -> PPi + H+ + UMP | cytosol | 2.4.2.9 | 47715_._245_._peg_._1377 and 47715_._245_._peg_._2302 | -
rxn01366_c: Uridine:phosphate alpha-D-ribosyltransferase | Phosphate + Uridine <-> Uracil + Ribose 1-phosphate | cytosol | 2.4.2.2, 2.4.2.3 | (47715_._245_._peg_._3313 or 47715_._245_._peg_._3314) or 47715_._245_._peg_._289 | -
rxn01648_c: Cytidine:orthophosphate alpha-D-ribosyltransferase | Phosphate + Cytidine <-> Cytosine + Ribose 1-phosphate | cytosol | 2.4.2.2 | 47715_._245_._peg_._3313 or 47715_._245_._peg_._3314 | -
rxn01360_c: (S)-dihydroorotate:fumarate oxidoreductase | O2 + S-Dihydroorotate -> H2O2 + Orotate | cytosol | 1.3.3.1, 1.3.98.1 | 47715_._245_._peg_._1677 | -
rxn01362_c: Orotidine-5'-phosphate:diphosphate phospho-alpha-D-ribosyl-transferase | PRPP + Orotate -> PPi + H+ + Orotidylic acid | cytosol | 2.4.2.10 | 47715_._245_._peg_._1194 or 47715_._245_._peg_._1112 | -
rxn00710_c: orotidine-5'-phosphate carboxy-lyase (UMP-forming) | H+ + Orotidylic acid -> CO2 + UMP | cytosol | 4.1.1.23 | 47715_._245_._peg_._1193 | -
rxn01368_c: Cytidine aminohydrolase | H2O + H+ + Cytidine -> NH3 + Uridine | cytosol | 3.5.4.5 | 47715_._245_._peg_._2080 or 47715_._245_._peg_._1079 | -
rxn00117_c: ATP:UDP phosphotransferase | ATP + UDP <-> ADP + UTP | cytosol | 2.7.4.6 | 47715_._245_._peg_._923 | -
rxn00412_c: UTP:L-glutamine amido-ligase (ADP-forming) | H2O + ATP + L-Glutamine + UTP -> ADP + Phosphate + L-Glutamate + CTP + 2 H+ | cytosol | 6.3.4.2 | 47715_._245_._peg_._64 or 47715_._245_._peg_._3426 | -
rxn00368_c: UTP:cytidine 5'-phosphotransferase | UTP + Cytidine <-> UDP + CMP + H+ | cytosol | 2.7.1.48 | 47715_._245_._peg_._905 | -